Pyruvate metabolism in Megasphaera massiliensis NP3
Subsystem of EMBL GEMs Megasphaera massiliensis NP3, a genome-scale metabolic model of Megasphaera massiliensis NP3. It holds 7 reactions and 7 genes.
The model file names no subsystems; reactions are grouped by the subsystem or pathway that their identifiers have in BiGG, VMH, KEGG or MetaCyc, so a group may be only a fragment of its pathway.

1. Acetaldehyde dehydrogenase (acetylating), EC 1.2.1.10
   Acetaldehyde + CoA + NAD+ <=> Acetyl-CoA + H+ + NADH  (cytosol)
   Genes: WP_044503541.1 and WP_044505001.1

2. Phosphotransacetylase, EC 2.3.1.8
   Acetyl-CoA + Phosphate <=> Acetyl phosphate + CoA  (cytosol)
   Genes: WP_044502918.1

3. Acetate kinase, EC 2.7.2.15
   Acetate + ATP <=> Acetyl phosphate + ADP  (cytosol)
   Genes: UCI88_RS06965 [WP_044503608_1]

4. Lactate racemase, EC 5.1.2.1
   L-Lactate <=> D-Lactate  (cytosol)
   Genes: WP_044504533.1

5. D-lactate dehydrogenase, EC 1.1.1.28
   D-Lactate + NAD+ <=> H+ + NADH + Pyruvate  (cytosol)
   Genes: UCI88_RS03985 [WP_044503383_1]

6. D-Lactaldehyde NAD+ oxidoreductase (glutathione-formylating)
   Reduced glutathione + D-Lactaldehyde + NAD+ <=> H+ + (R)-S-Lactoylglutathione + NADH  (cytosol)

7. Oxaloacetate decarboxylase, EC 4.1.1.3
   H+ + Oxaloacetate => CO2 + Pyruvate  (cytosol)
   Genes: WP_044504490.1